Propanoate metabolism in Lactiplantibacillus plantarum
Subsystem of Lactobacillus plantarum strain Lp820 (Tjmoutinho/Lactobacillus), a genome-scale metabolic model of Lactiplantibacillus plantarum. It holds 8 reactions and 14 genes.
The model file names no subsystems; reactions are grouped by the subsystem or pathway that their identifiers have in BiGG, VMH, KEGG or MetaCyc, so a group may be only a fragment of its pathway.

1. (S)-2-Methyl-3-oxopropanoyl-CoA:pyruvate carboxyltransferase (rxn00678_c), EC 2.1.3.1
   Pyruvate + D-methylmalonyl-CoA ⇌ Oxaloacetate + Propionyl-CoA  (cytosol)
   Genes: 1590_._585_._peg_._1619

2. Malonyl-CoA:pyruvate carboxytransferase (rxn00258_c), EC 2.1.3.1
   Pyruvate + Malonyl-CoA ⇌ Acetyl-CoA + Oxaloacetate  (cytosol)
   Genes: 1590_._585_._peg_._1619

3. propanoyl-CoA:formate C-propanoyltransferase (rxn04794_c), EC 2.3.1.-, 2.3.1.54
   CoA + 2-Oxobutyrate ⇌ Formate + Propionyl-CoA  (cytosol)
   Genes: 1590_._585_._peg_._1535 or 1590_._585_._peg_._3

4. propanoyl-CoA:phosphate propanoyltransferase (rxn00670_c), EC 2.3.1.-, 2.3.1.222, 2.3.1.8
   Phosphate + Propionyl-CoA ⇌ CoA + Propionyl phosphate  (cytosol)
   Genes: 1590_._585_._peg_._2453

5. ATP:propanoate phosphotransferase (rxn00985_c), EC 2.7.2.1, 2.7.2.15
   ATP + Propionate ⇌ ADP + Propionyl phosphate  (cytosol)
   Genes: 1590_._585_._peg_._1216 or 1590_._585_._peg_._441 or 1590_._585_._peg_._518

6. 3-oxopropanoate:NADP+ oxidoreductase (CoA-malonylating) (rxn00532_c), EC 1.2.1.-, 1.2.1.18, 1.2.1.75
   NADP + CoA + 3-Oxopropanoate ⇌ NADPH + H+ + Malonyl-CoA  (cytosol)
   Genes: 1590_._585_._peg_._1512

7. Propane-1,3-diol:NAD+ 1-oxidoreductase (rxn01710_c), EC 1.1.1.1, 1.1.1.202
   NADH + H+ + Propanal ⇌ NAD + Optal  (cytosol)
   Genes: 1590_._585_._peg_._1921

8. 2-Hydroxybutyrate:NAD+ oxidoreductase (rxn00741_c), EC 1.1.1.27
   NAD + 2-Hydroxybutyrate ⇌ NADH + H+ + 2-Oxobutyrate  (cytosol)
   Genes: 1590_._585_._peg_._1316 or 1590_._585_._peg_._2716 or 1590_._585_._peg_._2798 or 1590_._585_._peg_._562 or 1590_._585_._peg_._723

Genes: 1590_._585_._peg_._1619, 1590_._585_._peg_._1535, 1590_._585_._peg_._3, 1590_._585_._peg_._1512, 1590_._585_._peg_._2453, 1590_._585_._peg_._1216, 1590_._585_._peg_._441, 1590_._585_._peg_._518, 1590_._585_._peg_._1921, 1590_._585_._peg_._1316, 1590_._585_._peg_._2716, 1590_._585_._peg_._2798, 1590_._585_._peg_._562, 1590_._585_._peg_._723